A KEGG organism pathway
Organism: Rhizobium sp. Pop5 (Prokaryotes > Bacteria > Alphaproteobacteria > Rhizobium)
Genes are placed on KEGG's reference pathway by orthology. The organism may not use every step.
Only part of this genome's gene assignments is listed here.

Reaction sequence 1 (genes listed for only part of it):
1. D-Fructose 6-phosphate => D-Glucosamine 6-phosphate. Reaction R00768.
2. D-Glucosamine 6-phosphate <=> alpha-D-Glucosamine 1-phosphate. Reaction R02060.
3. alpha-D-Glucosamine 1-phosphate => N-Acetyl-alpha-D-glucosamine 1-phosphate. Acetyl-CoA + alpha-D-Glucosamine 1-phosphate <=> CoA + N-Acetyl-alpha-D-glucosamine 1-phosphate (R05332, EC 2.3.1.157). Catalysed by bifunctional UDP-N-acetylglucosamine pyrophosphorylase / glucosamine-1-phosphate N-acetyltransferase: glmU (NE852_10205).
4. N-Acetyl-alpha-D-glucosamine 1-phosphate => UDP-N-acetyl-alpha-D-glucosamine. UTP + N-Acetyl-alpha-D-glucosamine 1-phosphate <=> Diphosphate + UDP-N-acetyl-alpha-D-glucosamine (R00416, EC 2.7.7.23). Catalysed by bifunctional UDP-N-acetylglucosamine pyrophosphorylase / glucosamine-1-phosphate N-acetyltransferase: glmU.
5. UDP-N-acetyl-alpha-D-glucosamine => UDP-N-acetyl-3-(1-carboxyvinyl)-D-glucosamine. Phosphoenolpyruvate + UDP-N-acetyl-alpha-D-glucosamine <=> UDP-N-acetyl-3-(1-carboxyvinyl)-D-glucosamine + Orthophosphate (R00660, EC 2.5.1.7). Catalysed by UDP-N-acetylglucosamine 1-carboxyvinyltransferase: murA (NE852_03215).
6. UDP-N-acetyl-3-(1-carboxyvinyl)-D-glucosamine => UDP-N-acetylmuramate. Reaction R03191 or R03192.

Further reactions:
- N-Acetylmuramate => N-Acetylmuramic acid alpha-1-phosphate. N-Acetylmuramate + ATP <=> N-Acetylmuramic acid alpha-1-phosphate + ADP (R11024, EC 2.7.1.221). Catalysed by N-acetylmuramate 1-kinase: tsaE (NE852_21850).
- D-Glucose 1-phosphate <=> UDP-glucose. UTP + D-Glucose 1-phosphate <=> Diphosphate + UDP-glucose (R00289, EC 2.7.7.9). Catalysed by UTP--glucose-1-phosphate uridylyltransferase: galU (NE852_18715).
- UDP-D-xylose <=> UDP-L-arabinose. UDP-L-arabinose <=> UDP-D-xylose (R01473, EC 5.1.3.5). Catalysed by UDP-arabinose 4-epimerase: galE (NE852_22050).
- UDP-glucose <=> UDP-alpha-D-galactose (R00291, EC 5.1.3.2). Catalysed by UDP-glucose 4-epimerase: galE (NE852_03165), galE (NE852_21340).
- N-Acetyl-D-glucosamine 6-phosphate => D-Glucosamine 6-phosphate. N-Acetyl-D-glucosamine 6-phosphate + H2O <=> D-Glucosamine 6-phosphate + Acetate (R02059, EC 3.5.1.25). Catalysed by N-acetylglucosamine-6-phosphate deacetylase: nagA (NE852_21050).
- N-Acetyl-D-glucosamine => N-Acetyl-alpha-D-glucosamine 1-phosphate. N-Acetyl-D-glucosamine + ATP <=> N-Acetyl-alpha-D-glucosamine 1-phosphate + ADP (R08968, EC 2.7.1.162, 2.7.1.-). Catalysed by N-acetylmuramate 1-kinase: tsaE.
- alpha-D-Glucose 6-phosphate <=> beta-D-Fructose 6-phosphate (R02740, EC 5.3.1.9). Catalysed by glucose-6-phosphate isomerase: pgi (NE852_02695).
- alpha-D-Glucose 6-phosphate <=> D-Fructose 6-phosphate (R13199, EC 5.3.1.9). Catalysed by glucose-6-phosphate isomerase: pgi.
- D-Glucose 1-phosphate <=> ADP-glucose. ATP + D-Glucose 1-phosphate <=> Diphosphate + ADP-glucose (R00948, EC 2.7.7.27). Catalysed by glucose-1-phosphate adenylyltransferase: glgC (NE852_18905).
- D-Glucose 1-phosphate <=> CDP-glucose. CTP + D-Glucose 1-phosphate <=> Diphosphate + CDP-glucose (R00956, EC 2.7.7.33). Catalysed by glucose-1-phosphate cytidylyltransferase: rfbF (NE852_22970).

Name of this pathway: Amino sugar and nucleotide sugar metabolism - Rhizobium sp. Pop5
KEGG pathway rhip00520
Class: Metabolism > Glycan biosynthesis and metabolism

Modules complete in this genome:
- UDP-Glc biosynthesis, Glc => UDP-Glc (M00549)
- UDP-GlcNAc biosynthesis, prokaryotes, Fru-6P => UDP-GlcNAc (M00909)
- UDP-MurNAc biosynthesis, Fru-6P => UDP-MurNAc (M00995)
- UDP-Xyl/L-Ara biosynthesis, UDP-Glc => UDP-Xyl => UDP-L-Ala (M00997)
